Cardiolipin Biosynthesis CL(18:0/20:3(11Z,14Z,17Z)/16:0/16:0) (SMP0651099)

Organism: Rattus norvegicus
Category: Metabolite Pathway / Metabolic
Propagated by homology from SMP0213192

Summary
Cardiolipin (CL) is an important component of the inner mitochondrial membrane where it constitutes about 20% of the total lipid composition. It is essential for the optimal function of numerous enzymes that are involved in mitochondrial energy metabolism (Wikipedia). Cardiolipin biosynthesis occurs mainly in the mitochondria, but there also exists an alternative synthesis route for CDP-diacylglycerol that takes place in the endoplasmic reticulum. This second route may supplement this pathway. All membrane-localized enzymes are coloured dark green in the image. First, dihydroxyacetone phosphate (or glycerone phosphate) from glycolysis is used by the cytosolic enzyme glycerol-3-phosphate dehydrogenase [NAD(+)] to synthesize sn-glycerol 3-phosphate. Second, the mitochondrial outer membrane enzyme glycerol-3-phosphate acyltransferase esterifies an acyl-group to the sn-1 position of sn-glycerol 3-phosphate to form 1-acyl-sn-glycerol 3-phosphate (lysophosphatidic acid or LPA). Third, the enzyme 1-acyl-sn-glycerol-3-phosphate acyltransferase converts LPA into phosphatidic acid (PA or 1,2-diacyl-sn-glycerol 3-phosphate) by esterifying an acyl-group to the sn-2 position of the glycerol backbone. PA is then transferred to the inner mitochondrial membrane to continue cardiolipin synthesis. Fourth, magnesium-dependent phosphatidate cytidylyltransferase catalyzes the conversion of PA into CDP-diacylglycerol. Fifth, CDP-diacylglycerol--glycerol-3-phosphate 3-phosphatidyltransferase synthesizes phosphatidylglycerophosphate (PGP). Sixth, phosphatidylglycerophosphatase and protein-tyrosine phosphatase dephosphorylates PGP to form phosphatidylglycerol (PG). Last, cardiolipin synthase catalyzes the synthesis of cardiolipin by transferring a phosphatidyl group from a second CDP-diacylglycerol to PG. It requires a divalent metal cation cofactor.

References
PMID 15057822, PMID 22673903, PMID 15489334, PMID 15632090